Oxidative Phosphorylation in Kingella kingae
Subsystem of KBase model GCF_001458475.1, a genome-scale metabolic model of Kingella kingae. It holds 4 reactions and 8 genes.
The model file names no subsystems; reactions are grouped by the subsystem or pathway that their identifiers have in BiGG, VMH, KEGG or MetaCyc, so a group may be only a fragment of its pathway.

1. succinate dehyrdogenase
   FADH2 + Ubiquinone-8 => FAD + H+ + Ubiquinol-8  (cytosol)
   Genes: (KKKWG1_RS07545 and KKKWG1_RS07550) or KKKWG1_RS07535 or KKKWG1_RS07540

2. lactate oxidation, EC 1.1.2.3
   L-Lactate + Ubiquinone-8 => Pyruvate + Ubiquinol-8  (cytosol)
   Genes: KKKWG1_RS01415 and KKKWG1_RS09980

3. L-Lactate dehydrogenase (menaquinone), EC 1.1.2.3
   L-Lactate + Menaquinone 8 => Pyruvate + Menaquinol 8  (cytosol)
   Genes: KKKWG1_RS01415 and KKKWG1_RS09980

4. cytochrome oxidase bd (menaquinol-8: 2 protons)
   0.5 O2 [cytosol] + 2 H+ [cytosol] + Menaquinol 8 [cytosol] => H2O [cytosol] + 2 H+ [extracellular space] + Menaquinone 8 [cytosol]
   Genes: KKKWG1_RS10150 or KKKWG1_RS10155 or KKKWG1_RS07535

Genes: KKKWG1_RS07545, KKKWG1_RS07550, KKKWG1_RS07535, KKKWG1_RS07540, KKKWG1_RS01415, KKKWG1_RS09980, KKKWG1_RS10150, KKKWG1_RS10155